Vitamin B12 metabolism in Streptococcus parasanguinis F0405
Subsystem of AGORA2 Streptococcus parasanguinis F0405, a genome-scale metabolic model of Streptococcus parasanguinis F0405, version 2.01. It holds 11 reactions and 1 gene.

reaction | equation | compartment | EC | gene rule | PMID
ADCYRS: adenosylcobyric acid synthase (glutamine-hydrolysing) | Adenosyl cobyrinate diamide + 4 ATP + 4 L-glutamine + 4 H2O -> adenosyl-cobyric acid + 4 ADP + 4 L-glutamate + 4 H+ + 4 phosphate | cytosol | 6.3.5.10 | 905067.3.531.peg | -
CBIAT: Cobinamide adenyltransferase | ATP + Cobinamide + H+ <-> Adenosyl cobinamide + triphosphate(5-) | cytosol | 2.5.1.17 | - | -
ADOCBIK: Adenosyl cobinamide kinase | Adenosyl cobinamide + ATP -> Adenosyl cobinamide phosphate + ADP + H+ | cytosol | 2.7.1.156 | - | -
ACBIPGT: Adenosyl cobinamide phosphate guanyltransferase | Adenosyl cobinamide phosphate + GTP + H+ -> Adenosine-GDP-cobinamide + Diphosphate | cytosol | 2.7.1.156 | - | -
ADOCBLS: Adenosylcobalamin 5-phosphate synthase | Adenosine-GDP-cobinamide + N1-(alpha-D-ribosyl)-5,6-dimethylbenzimidazole -> Adenosylcobalamin + GMP + H+ | cytosol | 3.1.3.73 | - | -
CPPPGO2: Oxygen Independent coproporphyrinogen-III oxidase | 2 S-Adenosyl-L-methionine + Coproporphyrinogen III -> 2 CO2 + 2 5-Deoxyadenosine + 2 L-methionine + Protoporphyrinogen IX | cytosol | 1.3.99.22 | - | -
PPPGO3: protoporphyrinogen oxidase (anaerobic) | 3 Fumarate + Protoporphyrinogen IX -> Protoporphyrin + 3 Succinate | cytosol | 1.3.3.4 | - | -
RZ5PP: alpha-ribazole 5-phosphate phosphatase | N1-(5-Phospho-alpha-D-ribosyl)-5,6-dimethylbenzimidazole + H2O -> phosphate + N1-(alpha-D-ribosyl)-5,6-dimethylbenzimidazole | cytosol | 3.1.3.- | - | -
UPP3MT: uroporphyrinogen methyltransferase | 2 S-Adenosyl-L-methionine + Uroporphyrinogen III -> 2 S-Adenosyl-L-homocysteine + dihydrosirohydrochlorin + H+ | cytosol | 2.1.1.107 | - | -
SHCHD2: sirohydrochlorin dehydrogenase (NAD) | dihydrosirohydrochlorin + NAD+ -> H+ + NADH + sirohydrochlorin | cytosol | 1.3.1.76, 2.1.1.107 | - | -
SHCHF: sirohydrochlorin ferrochelatase | Fe2+ + sirohydrochlorin -> 3 H+ + Siroheme | cytosol | 2.1.1.107, 1.3.1.76, 4.99.1.4 | - | -